AGORA2 Escherichia coli P0304816 14: Purine catabolism
Organism: Escherichia coli P0304816 14
15 reactions and 17 genes.

reaction | equation | compartment | EC | gene rule | PMID
5aizc decarboxylase | 5-amino-1-(5-phospho-D-ribosyl)imidazole-4-carboxylate + H+ => 5-amino-1-(5-phospho-D-ribosyl)imidazole + CO2 | cytosol | 4.1.1.21 | (ECP030481614_RS19560 and ECP030481614_RS19555) or ECP030481614_RS19560 or ECP030481614_RS19555 | -
Adenosine Deaminase | Adenosine + H2O + H+ => Inosine + Ammonium | cytosol | 3.5.4.4 | ECP030481614_RS13770 | -
Purine-Nucleoside Phosphorylase (Inosine) | Inosine + phosphate <=> Hypoxanthine + alpha-D-Ribose 1-phosphate | cytosol | 2.4.2.1, 2.4.2.15 | ECP030481614_RS00250 or ECP030481614_RS10085 | -
Purine-Nucleoside Phosphorylase (Deoxyinosine) | Deoxyinosine + phosphate <=> 2-Deoxy-D-ribose 1-phosphate + Hypoxanthine | cytosol | 2.4.2.1, 2.4.2.4 | ECP030481614_RS00250 or ECP030481614_RS10085 | -
Purine-Nucleoside Phosphorylase (Deoxyadenosine) | 2-deoxyadenosine + phosphate <=> 2-Deoxy-D-ribose 1-phosphate + Adenine | cytosol | 2.4.2.1 | ECP030481614_RS00250 or ECP030481614_RS10085 | -
Purine-Nucleoside Phosphorylase (Deoxyguanosine) | Deoxyguanosine + phosphate <=> 2-Deoxy-D-ribose 1-phosphate + Guanine | cytosol | 2.4.2.1, 2.4.2.4 | ECP030481614_RS00250 or ECP030481614_RS10085 | -
Guanine Deaminase | Guanine + H2O + H+ => Ammonium + Xanthine | cytosol | 3.5.4.3 | ECP030481614_RS07610 | -
Xanthine phosphoribosyltransferase, reversible | Diphosphate + Xanthosine 5-phosphate <=> 5-Phospho-alpha-D-ribose 1-diphosphate + Xanthine | cytosol | 2.4.2.22, 2.4.2.8 | ECP030481614_RS21785 or ECP030481614_RS21140 | -
Xanthine:NAD+ Oxidoreductase | H2O + NAD+ + Xanthine => H+ + NADH + Urate | cytosol | 1.17.1.4 | ECP030481614_RS20930 or (ECP030481614_RS07690 and ECP030481614_RS07685 and ECP030481614_RS07680) | -
Purine-Nucleoside Phosphorylase (Guanosine) | Guanosine + phosphate <=> Guanine + alpha-D-Ribose 1-phosphate | cytosol | 2.4.2.1, 2.4.2.15 | ECP030481614_RS00250 or ECP030481614_RS10085 | -
adenosine hydrolase | Adenosine + H2O => Adenine + D-ribose | cytosol | 3.2.2.8 | ECP030481614_RS00040 or ECP030481614_RS11175 | -
allantoinase | Allantoin + H2O => allantoate + H+ | cytosol | 3.5.2.5 | ECP030481614_RS19610 | -
5-Nucleotidase (IMP) | H2O + IMP => Inosine + phosphate | cytosol | 3.1.3.5, 3.1.3.99 | ECP030481614_RS19915 | -
ureidoglycolate dehydrogenase | NAD+ + (-)-Ureidoglycolate => H+ + NADH + Oxalureate | cytosol | 1.1.1.154 | ECP030481614_RS19585 | -
(S)-urdglyc[c]:nad[c]P+ oxidoreductase | NADP+ + (-)-Ureidoglycolate <=> H+ + NADPH + Oxalureate | cytosol | 1.1.1.154 | ECP030481614_RS19585 | -